PEP-dependent transporter in an organism or community that the file does not name
Subsystem of SRR9220267.asm1 (Gibbons-Lab/2021_microbiome_course_data), a genome-scale metabolic model of an organism or community that the file does not name. It holds 5 reactions and 15 genes.
The model file names no subsystems; reactions are grouped by the subsystem or pathway that their identifiers have in BiGG, VMH, KEGG or MetaCyc, so a group may be only a fragment of its pathway.

reaction | equation | compartment | EC | gene rule | PMID
CELLBpts_2 | Cellobiose [extracellular space] + 2 H+ [cytosol] + Phosphoenolpyruvate [cytosol] → Cellobiose 6 phosphate C12H21O14P [cytosol] + Pyruvate [cytosol] | several | - | k141_93_27 or (k141_93_27 and k141_93_28) or (k141_106_44 and k141_106_46 and k141_93_27) or (k141_106_45 and k141_106_46 and k141_93_26) | -
DACHpts | Diacetylchitobiose [extracellular space] + Phosphoenolpyruvate [cytosol] → Diacetylchitobiose-6-phosphate [cytosol] + Pyruvate [cytosol] | several | - | k141_106_44 and k141_106_45 and k141_93_28 | -
GLCADpts | Alpha D-glucose [extracellular space] + Phosphoenolpyruvate [cytosol] → Alpha-D-glucose 6 phosphate [cytosol] + Pyruvate [cytosol] | several | - | k141_158_40 or k141_243_44 or (k141_158_40 and k141_294_15) or (k141_264_59 and k141_294_15) | -
D-sorbitol transport via PEP:Pyr PTS | Phosphoenolpyruvate [cytosol] + D-Sorbitol [extracellular space] → Pyruvate [cytosol] + D-Sorbitol 6-phosphate [cytosol] | several | - | k141_294_14 or (k141_69_42 and k141_69_43) or (k141_69_41 and k141_69_42 and k141_69_43) | -
TGTpts | Phosphoenolpyruvate [cytosol] + Tagatose [extracellular space] → Pyruvate [cytosol] + D-Tagatose 6-phosphate [cytosol] | several | - | k141_176_23 | -